Alcanivorax-pacificus (paromita98/RECONSTRUCTION-OF-GENOME-SCALE-METABOLIC-MODEL): L-valine degradation I
Organism: Isoalcanivorax pacificus
21 reactions and 8 genes.

reaction | equation | compartment | EC | gene rule | PMID
rxn00806_c0: L-Leucine:2-oxoglutarate aminotransferase | 2-Oxoglutarate + L-Leucine <=> L-Glutamate + 4MOP | cytosol | 2.6.1.42 | - | -
rxn00903_c0: L-Valine:2-oxoglutarate aminotransferase | 2-Oxoglutarate + L-Valine <=> L-Glutamate + 3-Methyl-2-oxobutanoate | cytosol | 2.6.1.42 | - | -
rxn01575_c0: L-Isoleucine:2-oxoglutarate aminotransferase | 2-Oxoglutarate + L-Isoleucine <=> L-Glutamate + 3MOP | cytosol | 2.6.1.42 | - | -
rxn02926_c0: L-3-Amino-isobutanoate:2-oxoglutarate aminotransferase | 2-Oxoglutarate + L-3-Amino-isobutyrate <=> L-Glutamate + 3-Oxo-2-methylpropanoate | cytosol | 2.6.1.22 | - | -
rxn00671_c0: 2-Methyl-3-oxopropanoate:NAD+ oxidoreductase (CoA-propanoylating) | NAD + CoA + 3-Oxo-2-methylpropanoate => CO2 + NADH + Propionyl-CoA | cytosol | 1.2.1.27 | NZ_CP004387_1_1556265_1557752 or NZ_CP004387_1_2840648_2839215 or NZ_CP004387_1_773321_771885 | -
rxn01480_c0: 3-Hydroxy-2-methylpropanoate:NAD+ oxidoreductase | NAD + 3-Hydroxyisobutyrate <=> H+ + NADH + 3-Oxo-2-methylpropanoate | cytosol | 1.1.1.31 | NZ_CP004387_1_2837937_2837059 | -
rxn02424_c0: 3-Oxopropanoate:NAD+ oxidoreductase (decarboxylating, CoA-acetylating) | H2O + NAD + CoA + 3-Oxo-2-methylpropanoate => H+ + NADH + H2CO3 + Propionyl-CoA | cytosol | 1.2.1.27 | NZ_CP004387_1_1556265_1557752 or NZ_CP004387_1_2840648_2839215 or NZ_CP004387_1_773321_771885 | -
rxn02269_c0: (S)-3-methyl-2-oxopentanoate:NAD+ 2-oxidoreductase (CoA-methylbutanoylating) | NAD + CoA + 3MOP => CO2 + NADH + 2-Methylbutyryl-CoA | cytosol | 1.2.1.25 | NZ_CP004387_1_1786635_1787879 | -
rxn00899_c0: 3-methyl-2-oxobutanoate:NAD+ oxidoreductase (CoA-mehtylpropanoylating) | NAD + CoA + 3-Methyl-2-oxobutanoate => CO2 + NADH + Isobutyryl-CoA | cytosol | 1.2.1.25 | NZ_CP004387_1_1786635_1787879 | -
rxn01207_c0: 4-methyl-2-oxopentanoate:NAD+ oxidoreductase (CoA-mehtylpropanoylating) | NAD + CoA + 4MOP => CO2 + NADH + Isovaleryl-CoA | cytosol | 1.2.1.25 | NZ_CP004387_1_1786635_1787879 | -
rxn02167_c0: (S)-3-Hydroxybutanoyl-CoA hydro-lyase | (S)-3-Hydroxybutyryl-CoA <=> H2O + Crotonyl-CoA | cytosol | 4.2.1.150 | - | -
rxn02168_c0: (3R)-3-Hydroxybutanoyl-CoA hydro-lyase | (R)-3-Hydroxybutanoyl-CoA <=> H2O + Crotonyl-CoA | cytosol | 4.2.1.150 | - | -
rxn03874_c0: rxn03874 | H2O + H+ + Crotonyl-CoA <=> 3-Hydroxybutanoyl-CoA | cytosol | 4.2.1.150 | - | -
rxn02260_c0: rxn02260 | H2O + 3-Hydroxypropanoyl-CoA => 2 H+ + CoA + Hydracrylic acid | cytosol | 3.1.2.4 | NZ_CP004387_1_2837031_2835940 | -
rxn02261_c0: rxn02261 | H2O + 3-Hydroxypropanoyl-CoA => 2 H+ + CoA + Hydracrylic acid | cytosol | 3.1.2.4 | NZ_CP004387_1_2837031_2835940 | -
rxn02267_c0: 2-methyl-branched-chain-acyl-CoA:NAD+ 2-oxidoreductase | H+ + NADH + Tiglyl-CoA => NAD + 2-Methylbutyryl-CoA | cytosol | 1.3.8.5, 1.3.1.52 | - | -
rxn02406_c0: 3-Hydroxy-2-methylpropanoyl-CoA hydrolase | H2O + 3-Hydroxyisobutyryl-CoA => 2 H+ + CoA + 3-Hydroxyisobutyrate | cytosol | 3.1.2.4 | NZ_CP004387_1_2837031_2835940 | -
rxn03433_c0: (S)-3-Hydroxyisobutyryl-CoA hydrolase | H2O + (S)-3-Hydroxyisobutyryl-CoA => H+ + CoA + 3-Hydroxyisobutyrate | cytosol | 3.1.2.4 | NZ_CP004387_1_2837031_2835940 | -
rxn15401_c0: 3-Hydroxy-2-methylpropanoyl-CoA hydrolase | H2O + 3-Hydroxyisobutyryl-CoA => 2 H+ + CoA + (2R)-3-hydroxy-2-methylpropanoate | cytosol | 3.1.2.4 | NZ_CP004387_1_2837031_2835940 | -
rxn15510_c0: 3-Hydroxy-2-methylpropanoate:NAD+ oxidoreductase | NAD + (2R)-3-hydroxy-2-methylpropanoate <=> H+ + NADH + (2S)-2-methyl-3-oxopropanoate | cytosol | 1.1.1.35 | NZ_CP004387_1_2463094_2461097 or NZ_CP004387_1_2848754_2850901 or NZ_CP004387_1_2837937_2837059 | -
rxn15094_c0: (S)-Methylmalonate semialdehyde:NAD+ oxidoreductase (CoA-propanoylating) | NAD + CoA + (2S)-2-methyl-3-oxopropanoate => CO2 + NADH + Propionyl-CoA | cytosol | 1.2.1.27 | NZ_CP004387_1_1556265_1557752 or NZ_CP004387_1_2840648_2839215 or NZ_CP004387_1_773321_771885 | -